A KEGG organism pathway
Organism: Dehalogenimonas formicexedens (Prokaryotes > Bacteria > Chloroflexota > Dehalogenimonas)
Projected from a reference pathway through KEGG orthologs, so not all of it need apply to this organism.

Reaction sequence 1:
(1) Cob(II)yrinate a,c diamide => Adenosyl cobyrinate a,c diamide. 2 ATP + 2 Cob(II)yrinate a,c diamide + [Reduced NADPH---hemoprotein reductase] <=> 2 Triphosphate + 2 Adenosyl cobyrinate a,c diamide + [Oxidized NADPH---hemoprotein reductase] (R12184, EC 2.5.1.17). Catalysed by cob(I)alamin adenosyltransferase: cobA|btuR (Dform_00674), cobA|btuR (Dform_01194), cobA|btuR (Dform_01978), cobA|btuR (Dform_01985).
(2) Adenosyl cobyrinate a,c diamide => Adenosyl cobyrinate hexaamide. Adenosyl cobyrinate a,c diamide + 4 L-Glutamine + 4 ATP + 4 H2O <=> Adenosyl cobyrinate hexaamide + 4 L-Glutamate + 4 Orthophosphate + 4 ADP (R05225, EC 6.3.5.10). Catalysed by adenosylcobyric acid synthase: cobQ|cbiP (Dform_01017).
(3) Adenosyl cobyrinate hexaamide => Adenosyl cobinamide. ATP + Adenosyl cobyrinate hexaamide + (R)-1-Aminopropan-2-ol <=> ADP + Orthophosphate + Adenosyl cobinamide (R07302, EC 6.3.1.10). Catalysed by adenosylcobinamide-phosphate synthase: cbiB|cobD (Dform_00900), cbiB|cobD (Dform_00927), cbiB|cobD (Dform_01984).
(4) Adenosyl cobinamide => Adenosyl cobinamide phosphate. Adenosyl cobinamide + ATP <=> Adenosyl cobinamide phosphate + ADP (R05221, EC 2.7.1.156). Catalysed by adenosylcobinamide kinase / adenosylcobinamide-phosphate guanylyltransferase: cobP|cobU (Dform_00895), cobP|cobU (Dform_00922). Alternatively: Adenosyl cobinamide + GTP <=> Adenosyl cobinamide phosphate + GDP (R06558, EC 2.7.1.156). Catalysed by adenosylcobinamide kinase / adenosylcobinamide-phosphate guanylyltransferase: cobP|cobU.
Alternative to steps 3-4: Adenosyl cobyrinate hexaamide => Adenosyl cobinamide phosphate. Adenosyl cobyrinate hexaamide + D-1-Aminopropan-2-ol O-phosphate + ATP <=> Adenosyl cobinamide phosphate + ADP + Orthophosphate (R06529, EC 6.3.1.10). Catalysed by adenosylcobinamide-phosphate synthase: cbiB|cobD.
(5) Adenosyl cobinamide phosphate => Adenosine-GDP-cobinamide. Adenosyl cobinamide phosphate + GTP <=> Adenosine-GDP-cobinamide + Diphosphate (R05222, EC 2.7.7.62). Catalysed by adenosylcobinamide kinase / adenosylcobinamide-phosphate guanylyltransferase: cobP|cobU.
(6) New starting compound: Dimethylbenzimidazole => N1-(5-Phospho-alpha-D-ribosyl)-5,6-dimethylbenzimidazole. Nicotinate D-ribonucleotide + Dimethylbenzimidazole <=> Nicotinate + N1-(5-Phospho-alpha-D-ribosyl)-5,6-dimethylbenzimidazole + H+ (R04148, EC 2.4.2.21). Catalysed by nicotinate-nucleotide--dimethylbenzimidazole phosphoribosyltransferase: cobU|cobT (Dform_00444), cobU|cobT (Dform_00898), cobU|cobT (Dform_00925).
(7) N1-(5-Phospho-alpha-D-ribosyl)-5,6-dimethylbenzimidazole => alpha-Ribazole. N1-(5-Phospho-alpha-D-ribosyl)-5,6-dimethylbenzimidazole + H2O <=> alpha-Ribazole + Orthophosphate (R04594, EC 3.1.3.73). Catalysed by alpha-ribazole phosphatase: Dform_00896, Dform_00923.
(8) Adenosine-GDP-cobinamide + alpha-Ribazole => Cobamide coenzyme. Cobamide coenzyme + GMP <=> Adenosine-GDP-cobinamide + alpha-Ribazole (R05223, EC 2.7.8.26). Catalysed by adenosylcobinamide-GDP ribazoletransferase: cobS|cobV (Dform_00443), cobS|cobV (Dform_00897), cobS|cobV (Dform_00924).

Reaction sequence 2:
(1) UMP <=> UDP. ATP + UMP <=> ADP + UDP (R00158, EC 2.7.4.22). Catalysed by uridylate kinase: pyrH (Dform_01274).
(2) UDP <=> UTP. ATP + UDP <=> ADP + UTP (R00156, EC 2.7.4.6). Catalysed by nucleoside-diphosphate kinase: ndk (Dform_01887).
(3) UTP => CTP. ATP + UTP + Ammonia <=> ADP + Orthophosphate + CTP (R00571, EC 6.3.4.2). Catalysed by CTP synthase: pyrG (Dform_02099). Alternatively: ATP + UTP + L-Glutamine + H2O <=> ADP + Orthophosphate + CTP + L-Glutamate (R00573, EC 6.3.4.2). Catalysed by CTP synthase: pyrG.
(4) CTP <=> CDP. ATP + CDP <=> ADP + CTP (R00570, EC 2.7.4.6). Catalysed by nucleoside-diphosphate kinase: ndk.

Reaction sequence 3:
(1) L-Aspartate => Iminoaspartate. L-Aspartate + Oxygen <=> Iminoaspartate + Hydrogen peroxide (R00481, EC 1.4.3.16). Catalysed by L-aspartate oxidase: nadB (Dform_01875).
(2) Iminoaspartate => Quinolinate. Quinolinate + 2 H2O + Orthophosphate <=> Iminoaspartate + Glycerone phosphate (R04292, EC 2.5.1.72). Catalysed by quinolinate synthase: nadA (Dform_01437).
(3) Quinolinate => Nicotinate D-ribonucleotide. Nicotinate D-ribonucleotide + Diphosphate + CO2 <=> Quinolinate + 5-Phospho-alpha-D-ribose 1-diphosphate (R03348, EC 2.4.2.19). Catalysed by nicotinate-nucleotide pyrophosphorylase (carboxylating): nadC (Dform_01874).
(4) Nicotinate D-ribonucleotide => Deamino-NAD+. ATP + Nicotinate D-ribonucleotide <=> Diphosphate + Deamino-NAD+ (R03005, EC 2.7.7.18). Catalysed by nicotinate-nucleotide adenylyltransferase: nadD (Dform_02210).
(5) Deamino-NAD+ => NAD+. ATP + Deamino-NAD+ + L-Glutamine + H2O <=> AMP + Diphosphate + NAD+ + L-Glutamate (R00257, EC 6.3.5.1). Catalysed by NAD+ synthase (glutamine-hydrolysing): nadE (Dform_01046).

Reaction sequence 4:
(1) Pantothenate => D-4'-Phosphopantothenate. ATP + Pantothenate <=> ADP + D-4'-Phosphopantothenate (R03018, EC 2.7.1.33). Catalysed by type III pantothenate kinase: coaX (Dform_01564).
(2) D-4'-Phosphopantothenate => (R)-4'-Phosphopantothenoyl-L-cysteine. CTP + D-4'-Phosphopantothenate + L-Cysteine <=> CMP + Diphosphate + (R)-4'-Phosphopantothenoyl-L-cysteine (R04231, EC 6.3.2.5). Catalysed by phosphopantothenoylcysteine decarboxylase / phosphopantothenate---cysteine ligase: coaBC|dfp (Dform_01567).
(3) (R)-4'-Phosphopantothenoyl-L-cysteine => Pantetheine 4'-phosphate. (R)-4'-Phosphopantothenoyl-L-cysteine <=> Pantetheine 4'-phosphate + CO2 (R03269, EC 4.1.1.36). Catalysed by phosphopantothenoylcysteine decarboxylase / phosphopantothenate---cysteine ligase: coaBC|dfp.
(4) Pantetheine 4'-phosphate => Dephospho-CoA. ATP + Pantetheine 4'-phosphate <=> Diphosphate + Dephospho-CoA (R03035, EC 2.7.7.3). Catalysed by pantetheine-phosphate adenylyltransferase: coaD|kdtB (Dform_00469).
(5) Dephospho-CoA => CoA. ATP + Dephospho-CoA <=> ADP + CoA (R00130, EC 2.7.1.24). Catalysed by dephospho-CoA kinase: coaE (Dform_01269).

Reaction sequence 5:
(1) IMP => N6-(1,2-Dicarboxyethyl)-AMP. GTP + IMP + L-Aspartate <=> GDP + Orthophosphate + N6-(1,2-Dicarboxyethyl)-AMP (R01135, EC 6.3.4.4). Catalysed by adenylosuccinate synthase: purA (Dform_01204).
(2) N6-(1,2-Dicarboxyethyl)-AMP => AMP. N6-(1,2-Dicarboxyethyl)-AMP <=> Fumarate + AMP (R01083, EC 4.3.2.2). Catalysed by adenylosuccinate lyase: purB (Dform_00718).
(3) AMP => ADP. ATP + AMP <=> 2 ADP (R00127, EC 2.7.4.3). Catalysed by adenylate kinase: adk (Dform_00213).
(4) ADP => ATP. ATP + NDP <=> ADP + Nucleoside triphosphate (R00331, EC 2.7.4.6). Catalysed by nucleoside-diphosphate kinase: ndk.

Reaction sequence 6:
(1) Tetrahydrofolate => 5,10-Methylenetetrahydrofolate. 5,10-Methylenetetrahydrofolate + Glycine + H2O <=> Tetrahydrofolate + L-Serine (R00945, EC 2.1.2.1). Catalysed by glycine hydroxymethyltransferase: glyA (Dform_01543).
(2) 5,10-Methylenetetrahydrofolate <=> 5,10-Methenyltetrahydrofolate. 5,10-Methylenetetrahydrofolate + NADP+ <=> 5,10-Methenyltetrahydrofolate + NADPH (R01220, EC 1.5.1.5). Catalysed by methylenetetrahydrofolate dehydrogenase (NADP+) / methenyltetrahydrofolate cyclohydrolase: folD (Dform_00884), folD (Dform_00912).
(3) 5,10-Methenyltetrahydrofolate <=> 10-Formyltetrahydrofolate. 5,10-Methenyltetrahydrofolate + H2O <=> 10-Formyltetrahydrofolate + H+ (R01655, EC 3.5.4.9). Catalysed by methylenetetrahydrofolate dehydrogenase (NADP+) / methenyltetrahydrofolate cyclohydrolase: folD.
(4) 10-Formyltetrahydrofolate => Tetrahydrofolate. Tetrahydrofolate + Formate + ATP <=> ADP + Orthophosphate + 10-Formyltetrahydrofolate (R00943, EC 6.3.4.3). Catalysed by formate--tetrahydrofolate ligase: fhs (Dform_00881), fhs (Dform_00909).

Reaction sequence 7:
(1) Siroheme => 12,18-Didecarboxysiroheme. Siroheme <=> 12,18-Didecarboxysiroheme + 2 CO2 (R12000, EC 4.1.1.111). Catalysed by siroheme decarboxylase: Dform_01789.
(2) 12,18-Didecarboxysiroheme <=> Fe-coproporphyrin III (R12001). Catalysed by Fe-coproporphyrin III synthase: Dform_01790.
(3) Fe-coproporphyrin III => Heme. Fe-coproporphyrin III + 2 S-Adenosyl-L-methionine <=> Heme + 2 CO2 + 2 5'-Deoxyadenosine + 2 L-Methionine (R12002, EC 1.3.98.6). Catalysed by AdoMet-dependent heme synthase: Dform_01373.

Reaction sequence 8 (genes listed for only part of it):
(1) Uroporphyrinogen III => Precorrin 2. 2 S-Adenosyl-L-methionine + Uroporphyrinogen III <=> 2 S-Adenosyl-L-homocysteine + Precorrin 2 (R03194, EC 2.1.1.107). Catalysed by uroporphyrinogen III methyltransferase / synthase: cobA-hemD (Dform_01785).
(2) Precorrin 2 => Sirohydrochlorin. Precorrin 2 + NAD+ <=> Sirohydrochlorin + NADH + H+ (R03947, EC 1.3.1.76). Catalysed by precorrin-2 dehydrogenase: Dform_01788.
(3) Sirohydrochlorin => Cobalt-sirohydrochlorin. Reaction R05807. No gene is listed for this step.
(4) Cobalt-sirohydrochlorin => Cobalt-factor III. Cobalt-sirohydrochlorin + S-Adenosyl-L-methionine <=> Cobalt-factor III + S-Adenosyl-L-homocysteine (R05808, EC 2.1.1.151). Catalysed by precorrin-2/cobalt-factor-2 C20-methyltransferase: cobI-cbiL (Dform_01780).
(5) Cobalt-factor III => Cobalt-precorrin 4. S-Adenosyl-L-methionine + Cobalt-factor III + Reduced acceptor <=> S-Adenosyl-L-homocysteine + Cobalt-precorrin 4 + Acceptor (R11580, EC 2.1.1.272). Catalysed by cobalt-precorrin 5A hydrolase / cobalt-factor III methyltransferase / precorrin-3B C17-methyltransferase: cbiGH-cobJ (Dform_01778).
(6) Cobalt-precorrin 4 => Cobalt-precorrin 5A. Cobalt-precorrin 4 + S-Adenosyl-L-methionine <=> Cobalt-precorrin 5A + S-Adenosyl-L-homocysteine (R05810, EC 2.1.1.271). Catalysed by precorrin-4/cobalt-precorrin-4 C11-methyltransferase: cobM|cbiF (Dform_01779).
(7) Cobalt-precorrin 5A => Cobalt-precorrin 5B. Cobalt-precorrin 5A + H2O <=> Cobalt-precorrin 5B + Acetaldehyde (R07772, EC 3.7.1.12). Catalysed by cobalt-precorrin 5A hydrolase / cobalt-factor III methyltransferase / precorrin-3B C17-methyltransferase: cbiGH-cobJ.
(8) Cobalt-precorrin 5B => Cobalt-precorrin 6. Cobalt-precorrin 5B + S-Adenosyl-L-methionine <=> Cobalt-precorrin 6 + S-Adenosyl-L-homocysteine (R07773, EC 2.1.1.195). Catalysed by cobalt-precorrin-5B (C1)-methyltransferase: cbiD (Dform_01782).
(9) Cobalt-precorrin 6 => Cobalt-dihydro-precorrin 6. Reaction R05812. No gene is listed for this step.
(10) Cobalt-dihydro-precorrin 6 => Cobalt-precorrin 7. Cobalt-dihydro-precorrin 6 + S-Adenosyl-L-methionine <=> Cobalt-precorrin 7 + S-Adenosyl-L-homocysteine + CO2 (R07774, EC 2.1.1.196). Catalysed by precorrin-6B C5,15-methyltransferase / cobalt-precorrin-6B C5,C15-methyltransferase: cobL (Dform_01781).
(11) Cobalt-precorrin 7 => Cobalt-precorrin 8. Cobalt-precorrin 7 + S-Adenosyl-L-methionine <=> Cobalt-precorrin 8 + S-Adenosyl-L-homocysteine (R07775, EC 2.1.1.289). Catalysed by precorrin-6B C5,15-methyltransferase / cobalt-precorrin-6B C5,C15-methyltransferase: cobL; cobalt-precorrin-7 (C5)-methyltransferase: cbiE (Dform_01990).
(12) Cobalt-precorrin 8 <=> Cobyrinate (R05814, EC 5.4.99.60). Catalysed by precorrin-8X/cobalt-precorrin-8 methylmutase: Dform_01795.
(13) Cobyrinate => Cob(II)yrinate a,c diamide. Cobyrinate + 2 L-Glutamine + 2 ATP + 2 H2O <=> Cob(II)yrinate a,c diamide + 2 L-Glutamate + 2 ADP + 2 Orthophosphate (R05815, EC 6.3.5.11). Catalysed by cobyrinic acid a,c-diamide synthase: cobB-cbiA (Dform_01102).

Reaction sequence 9 (genes listed for only part of it):
(1) GTP => 2,5-Diamino-6-(5-phospho-D-ribosylamino)pyrimidin-4(3H)-one. GTP + 4 H2O <=> Formate + 2,5-Diamino-6-(5-phospho-D-ribosylamino)pyrimidin-4(3H)-one + 2 Orthophosphate (R00425, EC 3.5.4.25). Catalysed by 3,4-dihydroxy 2-butanone 4-phosphate synthase / GTP cyclohydrolase II: ribBA (Dform_01241), ribBA (Dform_02005).
(2) 2,5-Diamino-6-(5-phospho-D-ribosylamino)pyrimidin-4(3H)-one => 5-Amino-6-(5'-phosphoribosylamino)uracil. 2,5-Diamino-6-(5-phospho-D-ribosylamino)pyrimidin-4(3H)-one + H2O <=> 5-Amino-6-(5'-phosphoribosylamino)uracil + Ammonia (R03459, EC 3.5.4.26). Catalysed by diaminohydroxyphosphoribosylaminopyrimidine deaminase / 5-amino-6-(5-phosphoribosylamino)uracil reductase: ribD (Dform_01243).
(3) 5-Amino-6-(5'-phosphoribosylamino)uracil => 5-Amino-6-(5'-phospho-D-ribitylamino)uracil. 5-Amino-6-(5'-phospho-D-ribitylamino)uracil + NADP+ <=> 5-Amino-6-(5'-phosphoribosylamino)uracil + NADPH + H+ (R03458, EC 1.1.1.193). Catalysed by diaminohydroxyphosphoribosylaminopyrimidine deaminase / 5-amino-6-(5-phosphoribosylamino)uracil reductase: ribD.
(4) 5-Amino-6-(5'-phospho-D-ribitylamino)uracil => 5-Amino-6-(1-D-ribitylamino)uracil. Reaction R07280. No gene is listed for this step.
(5) New starting compound: D-Ribulose 5-phosphate => L-3,4-Dihydroxybutan-2-one 4-phosphate. D-Ribulose 5-phosphate <=> L-3,4-Dihydroxybutan-2-one 4-phosphate + Formate (R07281, EC 4.1.99.12). Catalysed by 3,4-dihydroxy 2-butanone 4-phosphate synthase / GTP cyclohydrolase II: ribBA.
(6) 5-Amino-6-(1-D-ribitylamino)uracil + L-3,4-Dihydroxybutan-2-one 4-phosphate => 6,7-Dimethyl-8-(D-ribityl)lumazine. 5-Amino-6-(1-D-ribitylamino)uracil + L-3,4-Dihydroxybutan-2-one 4-phosphate <=> 6,7-Dimethyl-8-(D-ribityl)lumazine + 2 H2O + Orthophosphate (R04457, EC 2.5.1.78). Catalysed by 6,7-dimethyl-8-ribityllumazine synthase: ribH (Dform_01240).
(7) 6,7-Dimethyl-8-(D-ribityl)lumazine => Riboflavin. 2 6,7-Dimethyl-8-(D-ribityl)lumazine <=> Riboflavin + 5-Amino-6-(1-D-ribitylamino)uracil (R00066, EC 2.5.1.9). Catalysed by riboflavin synthase: ribE (Dform_01242).
(8) Riboflavin => FMN. ATP + Riboflavin <=> ADP + FMN (R00549, EC 2.7.1.26). Catalysed by riboflavin kinase / FMN adenylyltransferase: ribF (Dform_00955).
(9) FMN => FAD. ATP + FMN <=> Diphosphate + FAD (R00161, EC 2.7.7.2). Catalysed by riboflavin kinase / FMN adenylyltransferase: ribF.

Reaction sequence 10 (genes listed for only part of it):
(1) L-Glutamyl-tRNA(Glu) => (S)-4-Amino-5-oxopentanoate. L-Glutamyl-tRNA(Glu) + NADPH + H+ <=> (S)-4-Amino-5-oxopentanoate + tRNA(Glu) + NADP+ (R04109, EC 1.2.1.70). Catalysed by glutamyl-tRNA reductase: hemA (Dform_01787).
(2) (S)-4-Amino-5-oxopentanoate => 5-Aminolevulinate. 5-Aminolevulinate <=> (S)-4-Amino-5-oxopentanoate (R02272, EC 5.4.3.8). Catalysed by glutamate-1-semialdehyde 2,1-aminomutase: hemL (Dform_01783).
(3) 5-Aminolevulinate => Porphobilinogen. 2 5-Aminolevulinate <=> Porphobilinogen + 2 H2O (R00036, EC 4.2.1.24). Catalysed by porphobilinogen synthase: hemB (Dform_01784).
(4) Porphobilinogen => Hydroxymethylbilane. 4 Porphobilinogen + H2O <=> Hydroxymethylbilane + 4 Ammonia (R00084, EC 2.5.1.61). Catalysed by hydroxymethylbilane synthase: hemC (Dform_01786).
(5) Hydroxymethylbilane => Uroporphyrinogen III. Hydroxymethylbilane <=> Uroporphyrinogen III + H2O (R03165, EC 4.2.1.75). Catalysed by uroporphyrinogen III methyltransferase / synthase: cobA-hemD.
(6) Uroporphyrinogen III => Precorrin 2. Reaction R03194 (cobA-hemD), as in step 1 of reaction sequence 8.
(7) Precorrin 2 => Sirohydrochlorin. Reaction R03947 (Dform_01788), as in step 2 of reaction sequence 8.
(8) Sirohydrochlorin => Siroheme. Reaction R02864. No gene is listed for this step.

Reaction sequence 11 (genes listed for only part of it):
(1) Uroporphyrinogen III => Precorrin 2. Reaction R03194 (cobA-hemD), as in step 1 of reaction sequence 8.
(2) Precorrin 2 => Precorrin 3A. S-Adenosyl-L-methionine + Precorrin 2 <=> S-Adenosyl-L-homocysteine + Precorrin 3A + H+ (R03948, EC 2.1.1.130). Catalysed by precorrin-2/cobalt-factor-2 C20-methyltransferase: cobI-cbiL.
(3) Precorrin 3A => Precorrin 3B. Reaction R05217. No gene is listed for this step.
(4) Precorrin 3B => Precorrin 4. S-Adenosyl-L-methionine + Precorrin 3B <=> S-Adenosyl-L-homocysteine + Precorrin 4 (R05180, EC 2.1.1.131). Catalysed by cobalt-precorrin 5A hydrolase / cobalt-factor III methyltransferase / precorrin-3B C17-methyltransferase: cbiGH-cobJ.
(5) Precorrin 4 => Precorrin 5. S-Adenosyl-L-methionine + Precorrin 4 <=> S-Adenosyl-L-homocysteine + Precorrin 5 (R05181, EC 2.1.1.133). Catalysed by precorrin-4/cobalt-precorrin-4 C11-methyltransferase: cobM|cbiF.
(6) Precorrin 5 => Precorrin 6X. Reaction R05219. No gene is listed for this step.
(7) Precorrin 6X => Precorrin 6Y. Reaction R05150. No gene is listed for this step.
(8) Precorrin 6Y => Precorrin 8X. 2 S-Adenosyl-L-methionine + Precorrin 6Y <=> 2 S-Adenosyl-L-homocysteine + Precorrin 8X + CO2 (R05149, EC 2.1.1.132). Catalysed by precorrin-6B C5,15-methyltransferase / cobalt-precorrin-6B C5,C15-methyltransferase: cobL.
(9) Precorrin 8X <=> Hydrogenobyrinate (R05177, EC 5.4.99.61). Catalysed by precorrin-8X/cobalt-precorrin-8 methylmutase: Dform_01795.
(10) Hydrogenobyrinate => Hydrogenobyrinate a,c diamide. Hydrogenobyrinate + 2 L-Glutamine + 2 ATP + 2 H2O <=> Hydrogenobyrinate a,c diamide + 2 Orthophosphate + 2 L-Glutamate + 2 ADP (R05224, EC 6.3.5.9). Catalysed by cobyrinic acid a,c-diamide synthase: cobB-cbiA.
(11) Hydrogenobyrinate a,c diamide => Cob(II)yrinate a,c diamide. Reaction R05227. No gene is listed for this step.

Reaction sequence 12:
(1) L-Glutamine => Carbamoyl phosphate. 2 ATP + L-Glutamine + HCO3- + H2O <=> 2 ADP + Orthophosphate + L-Glutamate + Carbamoyl phosphate (R00575, EC 6.3.5.5). Catalysed by carbamoyl-phosphate synthase large subunit: carB (Dform_01423); carbamoyl-phosphate synthase small subunit: carA (Dform_01422).
(2) Carbamoyl phosphate => N-Carbamoyl-L-aspartate. Carbamoyl phosphate + L-Aspartate <=> Orthophosphate + N-Carbamoyl-L-aspartate (R01397, EC 2.1.3.2). Catalysed by aspartate carbamoyltransferase catalytic subunit: pyrB (Dform_01420).
(3) N-Carbamoyl-L-aspartate => (S)-Dihydroorotate. (S)-Dihydroorotate + H2O <=> N-Carbamoyl-L-aspartate (R01993, EC 3.5.2.3). Catalysed by dihydroorotase: pyrC (Dform_01421).
(4) (S)-Dihydroorotate => Orotate. (S)-Dihydroorotate + NAD+ <=> Orotate + H+ + NADH (R01869, EC 1.3.1.14). Catalysed by dihydroorotate dehydrogenase electron transfer subunit: Dform_01424; dihydroorotate dehydrogenase (NAD+) catalytic subunit: pyrDI (Dform_00160).
(5) Orotate + 5-Phospho-alpha-D-ribose 1-diphosphate => Orotidine 5'-phosphate. Orotidine 5'-phosphate + Diphosphate <=> Orotate + 5-Phospho-alpha-D-ribose 1-diphosphate (R01870, EC 2.4.2.10). Catalysed by orotate phosphoribosyltransferase: pyrE (Dform_01414).
(6) Orotidine 5'-phosphate => UMP. Orotidine 5'-phosphate <=> UMP + CO2 (R00965, EC 4.1.1.23). Catalysed by orotidine-5'-phosphate decarboxylase: pyrF (Dform_02207).

Reaction sequence 13 (genes listed for only part of it):
(1) L-Valine <=> 3-Methyl-2-oxobutanoic acid. L-Valine + 2-Oxoglutarate <=> 3-Methyl-2-oxobutanoic acid + L-Glutamate (R01214, EC 2.6.1.42). Catalysed by branched-chain amino acid aminotransferase: ilvE (Dform_00023).
(2) 3-Methyl-2-oxobutanoic acid => 2-Dehydropantoate. 5,10-Methylenetetrahydrofolate + 3-Methyl-2-oxobutanoic acid + H2O <=> Tetrahydrofolate + 2-Dehydropantoate (R01226, EC 2.1.2.11). Catalysed by 3-methyl-2-oxobutanoate hydroxymethyltransferase: panB (Dform_01005).
(3) 2-Dehydropantoate => (R)-Pantoate. Reaction R02472. No gene is listed for this step.
(4) New starting compound: L-Aspartate => beta-Alanine. L-Aspartate <=> beta-Alanine + CO2 (R00489, EC 4.1.1.11). Catalysed by aspartate 1-decarboxylase: panD (Dform_01004).
(5) (R)-Pantoate + beta-Alanine => Pantothenate. ATP + (R)-Pantoate + beta-Alanine <=> AMP + Diphosphate + Pantothenate (R02473, EC 6.3.2.1). Catalysed by pantoate--beta-alanine ligase: panC (Dform_01006).

Reaction sequence 14 (genes listed for only part of it):
(1) GTP => (8S)-3',8-Cyclo-7,8-dihydroguanosine 5'-triphosphate. GTP + S-Adenosyl-L-methionine + Reduced acceptor <=> (8S)-3',8-Cyclo-7,8-dihydroguanosine 5'-triphosphate + 5'-Deoxyadenosine + L-Methionine + Acceptor (R09394, EC 4.1.99.22). Catalysed by GTP 3',8-cyclase: moaA (Dform_00415).
(2) (8S)-3',8-Cyclo-7,8-dihydroguanosine 5'-triphosphate => Precursor Z. (8S)-3',8-Cyclo-7,8-dihydroguanosine 5'-triphosphate + H2O <=> Precursor Z + Diphosphate (R11372, EC 4.6.1.17). Catalysed by cyclic pyranopterin monophosphate synthase: moaC (Dform_00414).
(3) Precursor Z => Molybdopterin. Reaction R09395. No gene is listed for this step.
(4) Molybdopterin => Adenylated molybdopterin. ATP + Molybdopterin <=> Diphosphate + Adenylated molybdopterin (R09726, EC 2.7.7.75). Catalysed by molybdopterin adenylyltransferase: Dform_00416.
(5) Adenylated molybdopterin => Molybdoenzyme molybdenum cofactor. Adenylated molybdopterin + Molybdate <=> Molybdoenzyme molybdenum cofactor + AMP + H2O (R09735, EC 2.10.1.1). Catalysed by molybdopterin molybdotransferase: moeA (Dform_00417).

Reaction sequence 15 (genes listed for only part of it):
(1) Glycine + NAD+ => ADP-5-ethyl-4-methylthiazole-2-carboxylate. Reaction R12026. No gene is listed for this step.
(2) ADP-5-ethyl-4-methylthiazole-2-carboxylate => 2-(2-Carboxy-4-methylthiazol-5-yl)ethyl phosphate. Reaction R10711. No gene is listed for this step.
(3) New starting compound: Aminoimidazole ribotide => 4-Amino-2-methyl-5-(phosphooxymethyl)pyrimidine. Aminoimidazole ribotide + S-Adenosyl-L-methionine <=> 4-Amino-2-methyl-5-(phosphooxymethyl)pyrimidine + 5'-Deoxyadenosine + L-Methionine + Formate + CO (R03472, EC 4.1.99.17). Catalysed by phosphomethylpyrimidine synthase: thiC (Dform_00982).
(4) 4-Amino-2-methyl-5-(phosphooxymethyl)pyrimidine => 4-Amino-5-hydroxymethyl-2-methylpyrimidine diphosphate. Reaction R04509. No gene is listed for this step.
(5) 4-Amino-5-hydroxymethyl-2-methylpyrimidine diphosphate + 2-(2-Carboxy-4-methylthiazol-5-yl)ethyl phosphate => Thiamin monophosphate. 4-Amino-5-hydroxymethyl-2-methylpyrimidine diphosphate + 2-(2-Carboxy-4-methylthiazol-5-yl)ethyl phosphate <=> Thiamin monophosphate + Diphosphate + CO2 (R10712, EC 2.5.1.3). Catalysed by thiamine-phosphate pyrophosphorylase: thiE (Dform_00538), thiE (Dform_00989).
(6) Thiamin monophosphate => Thiamin diphosphate. ATP + Thiamin monophosphate <=> ADP + Thiamin diphosphate (R00617, EC 2.7.4.16). Catalysed by thiamine-monophosphate kinase: thiL (Dform_01890).

Further reactions:
L-Glutamate => L-Glutamyl-tRNA(Glu). tRNA(Glu) + L-Glutamate + ATP <=> L-Glutamyl-tRNA(Glu) + Diphosphate + AMP (R05578, EC 6.1.1.17). Catalysed by glutamyl-tRNA synthetase: gltX (Dform_00154).
Malonyl-[acp] methyl ester => 3-Ketoglutaryl-[acp] methyl ester. Malonyl-[acp] methyl ester + Malonyl-[acyl-carrier protein] <=> 3-Ketoglutaryl-[acp] methyl ester + CO2 + Acyl-carrier protein (R10115, EC 2.3.1.179). Catalysed by 3-oxoacyl-[acyl-carrier-protein] synthase II: fabF (Dform_00766).
3-Ketoglutaryl-[acp] methyl ester => 3-Hydroxyglutaryl-[acp] methyl ester. 3-Ketoglutaryl-[acp] methyl ester + NADPH + H+ <=> 3-Hydroxyglutaryl-[acp] methyl ester + NADP+ (R10116, EC 1.1.1.100). Catalysed by 3-oxoacyl-[acyl-carrier protein] reductase: fabG (Dform_01342).
Glutaryl-[acp] methyl ester => 3-Ketopimeloyl-[acp] methyl ester. Glutaryl-[acp] methyl ester + Malonyl-[acyl-carrier protein] <=> 3-Ketopimeloyl-[acp] methyl ester + CO2 + Acyl-carrier protein (R10119, EC 2.3.1.179). Catalysed by 3-oxoacyl-[acyl-carrier-protein] synthase II: fabF.
3-Ketopimeloyl-[acp] methyl ester => 3-Hydroxypimeloyl-[acp] methyl ester. 3-Ketopimeloyl-[acp] methyl ester + NADPH + H+ <=> 3-Hydroxypimeloyl-[acp] methyl ester + NADP+ (R10120, EC 1.1.1.100). Catalysed by 3-oxoacyl-[acyl-carrier protein] reductase: fabG.
1,4-Dihydroxy-2-naphthoate + all-trans-Polyprenyl diphosphate => Demethylmenaquinol. all-trans-Polyprenyl diphosphate + 1,4-Dihydroxy-2-naphthoate <=> Demethylmenaquinol + Diphosphate + CO2 (R10757, EC 2.5.1.74). Catalysed by 1,4-dihydroxy-2-naphthoate polyprenyltransferase: menA (Dform_00138).
Demethylmenaquinol => Menaquinol. Demethylmenaquinol + S-Adenosyl-L-methionine <=> Menaquinol + S-Adenosyl-L-homocysteine (R09736, EC 2.1.1.163). Catalysed by demethylmenaquinone methyltransferase / 2-methoxy-6-polyprenyl-1,4-benzoquinol methylase: ubiE (Dform_00135), ubiE (Dform_00136).
2-Methoxy-6-all-trans-polyprenyl-1,4-benzoquinol => 5-Methoxy-2-methyl-3-(all-trans-polyprenyl)benzene-1,4-diol. S-Adenosyl-L-methionine + 2-Methoxy-6-all-trans-polyprenyl-1,4-benzoquinol <=> S-Adenosyl-L-homocysteine + 5-Methoxy-2-methyl-3-(all-trans-polyprenyl)benzene-1,4-diol (R09737, EC 2.1.1.201). Catalysed by demethylmenaquinone methyltransferase / 2-methoxy-6-polyprenyl-1,4-benzoquinol methylase: ubiE.
2,5-Diamino-6-(5-phospho-D-ribosylamino)pyrimidin-4(3H)-one => 2,5-Diamino-6-(5-phospho-D-ribitylamino)pyrimidin-4(3H)-one. 2,5-Diamino-6-(5-phospho-D-ribosylamino)pyrimidin-4(3H)-one + NADH + H+ <=> 2,5-Diamino-6-(5-phospho-D-ribitylamino)pyrimidin-4(3H)-one + NAD+ (R09375, EC 1.1.1.302). Catalysed by 2,5-diamino-6-(ribosylamino)-4(3H)-pyrimidinone 5'-phosphate reductase: arfC (Dform_01517).
2,5-Diamino-6-(5-phospho-D-ribosylamino)pyrimidin-4(3H)-one => 2,5-Diamino-6-(5-phospho-D-ribitylamino)pyrimidin-4(3H)-one. 2,5-Diamino-6-(5-phospho-D-ribosylamino)pyrimidin-4(3H)-one + NADPH + H+ <=> 2,5-Diamino-6-(5-phospho-D-ribitylamino)pyrimidin-4(3H)-one + NADP+ (R09376, EC 1.1.1.302). Catalysed by 2,5-diamino-6-(ribosylamino)-4(3H)-pyrimidinone 5'-phosphate reductase: arfC.
L-Formylkynurenine => L-Kynurenine. L-Formylkynurenine + H2O <=> Formate + L-Kynurenine (R01959, EC 3.5.1.9). Catalysed by arylformamidase: kynB (Dform_00360).
D-Mannose 1-phosphate => GDP-mannose. GTP + D-Mannose 1-phosphate <=> Diphosphate + GDP-mannose (R00885, EC 2.7.7.13). Catalysed by mannose-1-phosphate guanylyltransferase: Dform_01191.
6-(Hydroxymethyl)-7,8-dihydropterin => Dihydropteroate. 6-(Hydroxymethyl)-7,8-dihydropterin + 4-Aminobenzoate <=> Dihydropteroate + H2O (R03066, EC 2.5.1.15). Catalysed by dihydropteroate synthase: Dform_02189.
6-Hydroxymethyl-7,8-dihydropterin diphosphate => Dihydropteroate. 6-Hydroxymethyl-7,8-dihydropterin diphosphate + 4-Aminobenzoate <=> Diphosphate + Dihydropteroate (R03067, EC 2.5.1.15). Catalysed by dihydropteroate synthase: Dform_02189.
Dihydropteroate => Dihydrofolate. ATP + Dihydropteroate + L-Glutamate <=> ADP + Orthophosphate + Dihydrofolate (R02237, EC 6.3.2.12, 6.3.2.17). Catalysed by dihydrofolate synthase / folylpolyglutamate synthase: folC (Dform_00045).
D-Glucose 1-phosphate => UDP-glucose. UTP + D-Glucose 1-phosphate <=> Diphosphate + UDP-glucose (R00289, EC 2.7.7.9). Catalysed by UTP--glucose-1-phosphate uridylyltransferase: galU|galF (Dform_00505).
D-Ribose 5-phosphate + D-Glyceraldehyde 3-phosphate + L-Glutamine => Pyridoxal phosphate. D-Ribose 5-phosphate + D-Glyceraldehyde 3-phosphate + L-Glutamine <=> Pyridoxal phosphate + L-Glutamate + 3 H2O + Orthophosphate (R10089, EC 4.3.3.6). Catalysed by pyridoxal 5'-phosphate synthase pdxS subunit: pdxS (Dform_01281); pyridoxal 5'-phosphate synthase pdxT subunit: pdxT|pdx2 (Dform_00959).
GTP => 7,8-Dihydroneopterin 3'-triphosphate. GTP + H2O <=> 7,8-Dihydroneopterin 3'-triphosphate + Formate (R00424, EC 3.5.4.16). Catalysed by GTP cyclohydrolase IA: folE (Dform_01076).
7,8-Dihydroneopterin 3'-triphosphate => 6-Pyruvoyltetrahydropterin. 7,8-Dihydroneopterin 3'-triphosphate <=> 6-Pyruvoyltetrahydropterin + Triphosphate (R04286, EC 4.2.3.12). Catalysed by 6-pyruvoyltetrahydropterin/6-carboxytetrahydropterin synthase: queD|ptpS (Dform_02190).
4-Methyl-5-(2-phosphooxyethyl)thiazole + 4-Amino-5-hydroxymethyl-2-methylpyrimidine diphosphate => Thiamin monophosphate. 4-Amino-5-hydroxymethyl-2-methylpyrimidine diphosphate + 4-Methyl-5-(2-phosphooxyethyl)thiazole <=> Diphosphate + Thiamin monophosphate (R03223, EC 2.5.1.3). Catalysed by thiamine-phosphate pyrophosphorylase: thiE.
NAD+ => NADP+. ATP + NAD+ <=> ADP + NADP+ (R00104, EC 2.7.1.23). Catalysed by NAD+ kinase: ppnK (Dform_01245).
Tetrahydrofolate <=> THF-L-glutamate. ATP + Tetrahydrofolate + L-Glutamate <=> ADP + Orthophosphate + THF-L-glutamate (R00942, EC 6.3.2.17). Catalysed by dihydrofolate synthase / folylpolyglutamate synthase: folC.
L-Methionine => S-Adenosyl-L-methionine. Orthophosphate + Diphosphate + S-Adenosyl-L-methionine <=> ATP + L-Methionine + H2O (R00177, EC 2.5.1.6). Catalysed by S-adenosylmethionine synthetase: metK (Dform_00229).
Nicotinate => Nicotinate D-ribonucleotide. Nicotinate D-ribonucleotide + Diphosphate + ADP + Orthophosphate <=> Nicotinate + 5-Phospho-alpha-D-ribose 1-diphosphate + ATP + H2O + H+ (R01724, EC 6.3.4.21). Catalysed by nicotinate phosphoribosyltransferase: pncB (Dform_02106).
Cob(I)alamin => Cobamide coenzyme. ATP + Cob(I)alamin <=> Triphosphate + Cobamide coenzyme (R01492, EC 2.5.1.17). Catalysed by cob(I)alamin adenosyltransferase: cobA|btuR.
L-Cysteine => [Enzyme]-S-sulfanylcysteine. [Enzyme]-cysteine + L-Cysteine <=> [Enzyme]-S-sulfanylcysteine + L-Alanine (R07460, EC 2.8.1.7). Catalysed by cysteine desulfurase: iscS (Dform_00101), Dform_00123, iscS (Dform_01982).
THF-polyglutamate <=> THF-polyglutamate. ATP + THF-polyglutamate(n) + L-Glutamate <=> ADP + Orthophosphate + THF-polyglutamate(n+1) (R04241, EC 6.3.2.17). Catalysed by dihydrofolate synthase / folylpolyglutamate synthase: folC.

This pathway is Biosynthesis of cofactors - Dehalogenimonas formicexedens.
KEGG pathway dfo01240
Class: Pathway map

Modules complete in this genome:
Adenine ribonucleotide biosynthesis, IMP => ADP,ATP (M00049)
Pyrimidine ribonucleotide biosynthesis, UMP => UDP/UTP,CDP/CTP (M00052)
C1-unit interconversion, prokaryotes (M00140)
NAD biosynthesis, aspartate => quinolinate => NAD (M00115)
Coenzyme A biosynthesis, pantothenate => CoA (M00120)
Cobalamin biosynthesis, cobyrinate a,c-diamide => cobalamin (M00122)
Heme biosynthesis, archaea, siroheme => heme (M00847)
Pyridoxal phosphate biosynthesis, R5P + glyceraldehyde-3P + glutamine => pyridoxal-P (M00916)
